Cardiolipin Biosynthesis CL(a-15:0/i-22:0/23:0/i-24:0) (SMP0490167)

Organism: Homo sapiens
Category: Metabolite Pathway / Metabolic

Reactions among these elements:
1. Dihydroxyacetone phosphate + NADH => Glycerol 3-phosphate + NAD; catalyst: Glycerol-3-phosphate dehydrogenase [NAD(+)], cytoplasmic (GPD1)

Proteins:
Glycerol-3-phosphate dehydrogenase [NAD(+)], cytoplasmic (GPD1, P21695); 1-Acyl-sn-glycerol-3-phosphate acyltransferase epsilon (AGPAT5, Q9NUQ2); Phosphatidate cytidylyltransferase 2 (CDS2, O95674); CDP-diacylglycerol--glycerol-3-phosphate 3-phosphatidyltransferase, mitochondrial (PGS1, Q32NB8); Phosphatidylglycerophosphatase and protein-tyrosine phosphatase 1 (PTPMT1, Q8WUK0); Cardiolipin synthase (CRLS1, Q9UJA2); Glycerol-3-phosphate acyltransferase

Genes in the diagram:
GPAM

Metabolites:
Anteisopentadecanoyl-CoA; CDP-DG(a-15:0/i-22:0); Coenzyme A; Cytidine monophosphate; Cytidine triphosphate; Dihydroxyacetone phosphate; Glycerol 3-phosphate; Hydrogen Ion; Isodocosanoyl-CoA; NAD; NADH; PG(16:0/16:0); Phosphate; Pyrophosphate; Water

Description:
Cardiolipin (CL) is an important component of the inner mitochondrial membrane where it constitutes about 20% of the total lipid composition. It is essential for the optimal function of numerous enzymes that are involved in mitochondrial energy metabolism (Wikipedia). Cardiolipin biosynthesis occurs mainly in the mitochondria, but there also exists an alternative synthesis route for CDP-diacylglycerol that takes place in the endoplasmic reticulum. This second route may supplement this pathway. All membrane-localized enzymes are coloured dark green in the image. First, dihydroxyacetone phosphate (or glycerone phosphate) from glycolysis is used by the cytosolic enzyme glycerol-3-phosphate dehydrogenase [NAD(+)] to synthesize sn-glycerol 3-phosphate. Second, the mitochondrial outer membrane enzyme glycerol-3-phosphate acyltransferase esterifies an acyl-group to the sn-1 position of sn-glycerol 3-phosphate to form 1-acyl-sn-glycerol 3-phosphate (lysophosphatidic acid or LPA). Third, the enzyme 1-acyl-sn-glycerol-3-phosphate acyltransferase converts LPA into phosphatidic acid (PA or 1,2-diacyl-sn-glycerol 3-phosphate) by esterifying an acyl-group to the sn-2 position of the glycerol backbone. PA is then transferred to the inner mitochondrial membrane to continue cardiolipin synthesis. Fourth, magnesium-dependent phosphatidate cytidylyltransferase catalyzes the conversion of PA into CDP-diacylglycerol. Fifth, CDP-diacylglycerol--glycerol-3-phosphate 3-phosphatidyltransferase synthesizes phosphatidylglycerophosphate (PGP). Sixth, phosphatidylglycerophosphatase and protein-tyrosine phosphatase dephosphorylates PGP to form phosphatidylglycerol (PG). Last, cardiolipin synthase catalyzes the synthesis of cardiolipin by transferring a phosphatidyl group from a second CDP-diacylglycerol to PG. It requires a divalent metal cation cofactor.

References:
PMID 16678169, PMID 21173190, PMID 22409430, PMID 18238778, PMID 24549054, PMID 7772607, PMID 14702039, PMID 17974005